Sulfurospirillum_0 (cgj-tang/MAMBO_MCMC_run): Nitrogen metabolism
Organism: Sulfurospirillum deleyianum DSM 6946
3 reactions and 3 genes.
The model file names no subsystems; reactions are grouped by the subsystem or pathway that their identifiers have in BiGG, VMH, KEGG or MetaCyc, so a group may be only a fragment of its pathway.

1. carbonate hydro lyase carbon dioxide forming, EC 4.2.1.1
   H+ + H2CO3 <-> H2O + CO2  (cytosol_0)
   Genes: fig|525898.7.peg.1530

2. ammonia NAD oxidoreductase, EC 1.7.1.10, 1.7.99.1
   H2O + NAD + NH3 <-> NADH + 2 H+ + Hydroxylamine  (cytosol_0)
   Genes: fig|525898.7.peg.473

3. ammonia:ferricytochrome-c oxidoreductase, EC 1.7.2.2
   2 H2O + NH3 + 6 Cytochrome c3+ <-> 8 H+ + Nitrite + 6 Cytochrome c2+  (cytosol_0)
   Genes: fig|525898.7.peg.718